Glycine, serine, alanine, and threonine metabolism in Klebsiella pneumoniae 646 1568
Subsystem of AGORA2 Klebsiella pneumoniae 646 1568, a genome-scale metabolic model of Klebsiella pneumoniae 646 1568, version 2.01. It holds 29 reactions and 59 genes.
Reactions are grouped by the subsystem they have in other AGORA2 strains.

1. Aminoacetone:Oxygen Oxidoreductase (Deaminating) (Flavin-Containing) (AACTOOR), EC 1.4.3.21, 1.4.3.4, 1.4.3.6
   ammonioacetone + H2O + O2 -> Hydrogen peroxide + methylglyoxal + Ammonium  (cytoplasm)
   Genes: J054_RS15565

2. aspartate kinase, irreversible (ASPKi)
   L-aspartate + ATP -> 4-Phospho-L-aspartate + ADP  (cytoplasm)
   Genes: 1304924.3.189.peg or 1304924.3.2396.peg or 1304924.3.563.peg

3. aspartate-semialdehyde dehydrogenase (ASAD), EC 1.2.1.11
   L-Aspartate 4-semialdehyde + NADP+ + phosphate <-> 4-Phospho-L-aspartate + H+ + NADPH  (cytoplasm)
   Genes: 1304924.3.3116_2.peg or 1304924.3.5058_2.peg or 1304924.3.832_2.peg

4. Choline sulfate sulfohydrolase (CHOLSH), EC 3.1.6.6
   Choline sulfate + H2O -> Choline + H+ + sulfate  (cytoplasm)
   Genes: J054_RS16035

5. choline dehydrogenase (CHOLD), EC 1.1.1.-, 1.1.1.1
   Choline + NAD+ -> betaine aldehyde + H+ + NADH  (cytoplasm)
   Genes: WP_004150827.1 or J054_RS16925 or WP_004151585.1 or J054_RS06875 or WP_002901714.1 or WP_002886990.1 or J054_RS22515 or J054_RS22195 or J054_RS18480 or WP_002901258.1 or WP_004151164.1 or WP_004151427.1 or J054_RS18205 or WP_002904422.1 or J054_RS00070 or J054_RS0126255

6. betaine-aldehyde dehydrogenase (BETALDHx), EC 1.2.1.8
   betaine aldehyde + H2O + NAD+ -> glycine betaine + 2 H+ + NADH  (cytoplasm)
   Genes: J054_RS16920

7. betaine-aldehyde dehydrogenase (BETALDHy), EC 1.2.1.8
   betaine aldehyde + H2O + NADP+ -> glycine betaine + 2 H+ + NADPH  (cytoplasm)
   Genes: J054_RS16920

8. Creatine amidinohydrolase (CREADNH)
   creatine + H2O <-> Sarcosine + Urea  (cytoplasm)
   Genes: J054_RS09065

9. homoserine dehydrogenase (NADH) (HSDx), EC 1.1.1.3
   L-homoserine + NAD+ <-> L-Aspartate 4-semialdehyde + H+ + NADH  (cytoplasm)
   Genes: 1304924.3.189_1.peg or 1304924.3.2396_1.peg

10. homoserine dehydrogenase (NADPH) (HSDy), EC 1.1.1.3
   L-homoserine + NADP+ <-> L-Aspartate 4-semialdehyde + H+ + NADPH  (cytoplasm)
   Genes: 1304924.3.189.peg or 1304924.3.2396.peg

11. homoserine kinase (HSK), EC 2.7.1.39
   ATP + L-homoserine -> ADP + H+ + O-phosphonato-L-homoserine(2-)  (cytoplasm)
   Genes: 1304924.3.2395_6.peg

12. Threonine Synthase (THRS), EC 4.2.3.1
   H2O + O-phosphonato-L-homoserine(2-) -> phosphate + L-threonine  (cytoplasm)
   Genes: 1304924.3.2394.peg

13. Threonine aldolase (THRAi)
   L-threonine -> Acetaldehyde + Glycine  (cytoplasm)
   Genes: 1304924.3.3169.peg

14. glycine-cleavage complex (GCCa), EC 1.4.4.2
   Glycine + H+ + Lipoylprotein -> S-Aminomethyldihydrolipoylprotein + CO2  (cytoplasm)
   Genes: J054_RS07240 or WP_002909092.1

15. glycine cleavage complex (GCCb), EC 2.1.2.10
   S-Aminomethyldihydrolipoylprotein + 5,6,7,8-Tetrahydrofolate -> Dihydrolipolprotein + 5,10-Methylenetetrahydrofolate + Ammonium  (cytoplasm)
   Genes: (J054_RS07230 and J054_RS07235) or WP_004152007.1 or J054_RS16075

16. glycine-cleavage complex (GCCc), EC 1.8.1.4
   Dihydrolipolprotein + NAD+ -> H+ + Lipoylprotein + NADH  (cytoplasm)
   Genes: (J054_RS07235 and J054_RS07240) or unknown genes and J054_RS07235) or WP_004151782.1

17. glycine C-acetyltransferase irreversible (GLYATi)
   Acetyl-CoA + Glycine -> L-2-amino-3-oxobutanoic acid + CoA  (cytoplasm)
   Genes: 1304924.3.638_4.peg

18. L-threonine dehydrogenase (THRD), EC 1.1.1.103
   NAD+ + L-threonine -> L-2-amino-3-oxobutanoic acid + H+ + NADH  (cytoplasm)
   Genes: 1304924.3.637.peg

19. L-Threonine Deaminase (THRD_L), EC 4.3.1.19
   L-threonine -> 2-Oxobutanoate + Ammonium  (cytoplasm)
   Genes: 1304924.3.2697_3.peg or 1304924.3.2743_2.peg

20. O-carbamoyl-L-serine ammonia-lyase (decarboxylating; pyruvate-forming) (OCSERAL)
   H2O + H+ + O-Carbamoyl-L-serine <-> CO2 + 2 Ammonium + Pyruvate  (cytoplasm)
   Genes: WP_002915259.1 or WP_004151445.1

21. serine-pyruvate aminotransferase (SPTc), EC 2.6.1.51
   Pyruvate + L-serine <-> L-alanine + 3-hydroxypyruvate  (cytoplasm)
   Genes: J054_RS10555 and J054_RS10555

22. glycerate dehydrogenase (GLYD), EC 1.1.1.29
   H+ + 3-hydroxypyruvate + NADH <-> D-glycerate + NAD+  (cytoplasm)
   Genes: WP_002901726.1 or WP_002901726.1

23. Glycerate dehydrogenase (NADP) (GLYDy), EC 1.1.1.79, 1.1.1.81
   H+ + 3-hydroxypyruvate + NADPH <-> D-glycerate + NADP+  (cytoplasm)
   Genes: WP_002901726.1 or WP_002901726.1

24. 3-Phospho-D-glycerateNAD+ 2-oxidoreductase (PGCDr), EC 1.1.1.95
   3-Phospho-D-glycerate + NAD+ <-> 3-phosphonatooxypyruvate(3-) + H+ + NADH  (cytoplasm)
   Genes: 1304924.3.1880.peg or 1304924.3.1881.peg or 1304924.3.3356.peg or 1304924.3.3418.peg

25. Phosphoserine Transaminase (PSERT), EC 2.6.1.52
   3-phosphonatooxypyruvate(3-) + L-glutamate -> 2-Oxoglutarate + O-Phospho-L-serine  (cytoplasm)
   Genes: 1304924.3.368_2.peg

26. Phosphoserine Phosphatase (L-Serine) (PSP_L), EC 3.1.3.3
   H2O + O-Phospho-L-serine -> phosphate + L-serine  (cytoplasm)
   Genes: 1304924.3.1600_4.peg or 1304924.3.2412_4.peg or 1304924.3.4615_6.peg

27. L-Serine hydro-lyase (adding homocysteine) (CYSTS2)
   Hydrogen sulfide + L-serine -> L-cysteine + H2O  (cytoplasm)
   Genes: WP_004150913.1 or J054_RS03515

28. glycine hydroxymethyltransferase (GHMT2)
   L-serine + 5,6,7,8-Tetrahydrofolate -> Glycine + H2O + 5,10-Methylenetetrahydrofolate  (cytoplasm)
   Genes: 1304924.3.4606.peg

29. d_Serine deaminase (SERD_D), EC 4.3.1.18
   D-serine -> Ammonium + Pyruvate  (cytoplasm)
   Genes: J054_RS04635 or WP_002923300.1

Genes: J054_RS15565, 1304924.3.3116_2.peg, 1304924.3.5058_2.peg, 1304924.3.832_2.peg, 1304924.3.189.peg, 1304924.3.2396.peg, 1304924.3.563.peg, J054_RS16920, WP_004150827.1, J054_RS16925, WP_004151585.1, J054_RS06875, WP_002901714.1, WP_002886990.1, J054_RS22515, J054_RS22195, J054_RS18480, WP_002901258.1, WP_004151164.1, WP_004151427.1, J054_RS18205, WP_002904422.1, J054_RS00070, J054_RS0126255, J054_RS16035, J054_RS09065, WP_004150913.1, J054_RS03515, J054_RS07240, WP_002909092.1, J054_RS07230, J054_RS07235, WP_004152007.1, J054_RS16075, WP_004151782.1, 1304924.3.4606.peg, 1304924.3.638_4.peg, WP_002901726.1, 1304924.3.189_1.peg, 1304924.3.2396_1.peg, 1304924.3.2395_6.peg, WP_002915259.1, WP_004151445.1, 1304924.3.1880.peg, 1304924.3.1881.peg, 1304924.3.3356.peg, 1304924.3.3418.peg, 1304924.3.368_2.peg, 1304924.3.1600_4.peg, 1304924.3.2412_4.peg, 1304924.3.4615_6.peg, J054_RS04635, WP_002923300.1, J054_RS10555, 1304924.3.3169.peg, 1304924.3.637.peg, 1304924.3.2697_3.peg, 1304924.3.2743_2.peg, 1304924.3.2394.peg